AGORA2 Streptococcus mutans UA159: Glycine, serine, alanine, and threonine metabolism
Organism: Streptococcus mutans UA159
14 reactions and 28 genes.

1. aspartate kinase, irreversible
   L-aspartate + ATP → 4-Phospho-L-aspartate + ADP  (cytosol)
   Genes: SMU_1748 or (SMU_665 or NP_721093.1)

2. aspartate-semialdehyde dehydrogenase, EC 1.2.1.11
   L-Aspartate 4-semialdehyde + NADP+ + phosphate ⇌ 4-Phospho-L-aspartate + H+ + NADPH  (cytosol)
   Genes: (SMU_989 or NP_721384.1) or (SMU_989 or NP_721384.1)
   MetaNetX MNXR832

3. choline dehydrogenase, EC 1.1.1.-, 1.1.1.1
   Choline + NAD+ → betaine aldehyde + H+ + NADH  (cytosol)
   Genes: SMU_148 or NP_720594.1 or SMU_1867c or NP_722179.1
   Rhea 33054; KEGG R08557; MetaNetX MNXR96697

4. glycine cleavage complex, EC 2.1.2.10
   S-Aminomethyldihydrolipoylprotein + 5,6,7,8-Tetrahydrofolate → Dihydrolipolprotein + 5,10-Methylenetetrahydrofolate + Ammonium  (cytosol)
   Genes: SMU_35 or NP_720518.1
   MetaNetX MNXR82977

5. glycine-cleavage complex, EC 1.8.1.4
   Dihydrolipolprotein + NAD+ → H+ + Lipoylprotein + NADH  (cytosol)
   Genes: NP_720603.1 or NP_721782.1
   MetaNetX MNXR2572

6. Glycine Hydroxymethyltransferase, Reversible, EC 2.1.2.1
   L-serine + 5,6,7,8-Tetrahydrofolate ⇌ Glycine + H2O + 5,10-Methylenetetrahydrofolate  (cytosol)
   Genes: SMU_1082 or NP_721474.1
   Rhea 15484; KEGG R00945; MetaNetX MNXR100142

7. homoserine dehydrogenase (NADH), EC 1.1.1.3
   L-homoserine + NAD+ ⇌ L-Aspartate 4-semialdehyde + H+ + NADH  (cytosol)
   Genes: (SMU_965 or NP_721362.1) or (NP_721362.1 or SMU_965)
   MetaNetX MNXR3044

8. homoserine dehydrogenase (NADPH), EC 1.1.1.3
   L-homoserine + NADP+ ⇌ L-Aspartate 4-semialdehyde + H+ + NADPH  (cytosol)
   Genes: (NP_721362.1 or SMU_965) or (NP_721362.1 or SMU_965)
   MetaNetX MNXR3045

9. homoserine kinase, EC 2.7.1.39
   ATP + L-homoserine → ADP + H+ + O-phosphonato-L-homoserine(2-)  (cytosol)
   Genes: SMU_966 or NP_721363.1
   Rhea 13988; KEGG R01771; MetaNetX MNXR100737

10. Threonine Synthase, EC 4.2.3.1
   H2O + O-phosphonato-L-homoserine(2-) → phosphate + L-threonine  (cytosol)
   Genes: SMU_70 or NP_720550.1
   KEGG R01466; MetaNetX MNXR104846

11. L-Threonine Deaminase, EC 4.3.1.19
   L-threonine → 2-Oxobutanoate + Ammonium  (cytosol)
   Genes: SMU_234 or NP_720699.1
   KEGG R00996; MetaNetX MNXR104714

12. 3-Phospho-D-glycerateNAD+ 2-oxidoreductase, EC 1.1.1.95
   3-Phospho-D-glycerate + NAD+ ⇌ 3-phosphonatooxypyruvate(3-) + H+ + NADH  (cytosol)
   Genes: NP_721986.1 or SMU_1653
   MetaNetX MNXR4184

13. Phosphoserine Transaminase, EC 2.6.1.52
   3-phosphonatooxypyruvate(3-) + L-glutamate → 2-Oxoglutarate + O-Phospho-L-serine  (cytosol)
   Genes: SMU_1656
   Rhea 14332; KEGG R04173; MetaNetX MNXR103225

14. Phosphoserine Phosphatase (L-Serine), EC 3.1.3.3
   H2O + O-Phospho-L-serine → phosphate + L-serine  (cytosol)
   Genes: NP_721645.1 or SMU_1269
   Rhea 21211; KEGG R00582; MetaNetX MNXR103260

Genes: SMU_989, NP_721384.1, SMU_1748, SMU_665, NP_721093.1, SMU_148, NP_720594.1, SMU_1867c, NP_722179.1, SMU_35, NP_720518.1, NP_720603.1, NP_721782.1, SMU_1082, NP_721474.1, SMU_965, NP_721362.1, SMU_966, NP_721363.1, NP_721986.1, SMU_1653, SMU_1656, NP_721645.1, SMU_1269, SMU_234, NP_720699.1, SMU_70, NP_720550.1